AGORA 1.03 Campylobacter lari RM2100, a genome-scale metabolic model of Campylobacter lari RM2100: subsystems with one or two reactions

Benzoate degradation
1. 4-oxalocrotonate tautomerase (2HMCOXT)
   2-Hydroxymuconate <-> 4-Oxalocrotonate  (cytosol)
   Genes: g.726.peg.153

Aminobenzoate degradation
1. 4 hydroxybenzoate carboxy lyase phenol forming (4HBZCL)
   4-hydroxybenzoate + H+ <-> CO2 + Phenol  (cytosol)
   Genes: g.726.peg.1547

beta-Alanine metabolism
1. Aminobutyraldehyde Dehydrogenase (ABUTD), EC 1.2.1.-, 1.2.1.19, 1.2.1.3
   4-Aminobutanal + H2O + NAD+ -> 4-Aminobutanoate + 2 H+ + NADH  (cytosol)
   Genes: g.726.peg.1459
2. Aspartate 1-Decarboxylase (ASP1DC), EC 4.1.1.11, 4.1.1.15
   L-aspartate(1-) + H+ -> beta-alanine + CO2  (cytosol)
   Genes: g.726.peg.1194

Glutathione metabolism
1. Alanyl Aminopeptidase (Cys-Gly) (AMPTASECG), EC 3.4.11.1, 3.4.11.2, 3.4.11.23
   L-cysteinylglycine + H2O -> L-cysteine + Glycine  (cytosol)
   Genes: g.726.peg.1391 or g.726.peg.1278 or g.726.peg.81 or g.726.peg.1054 or g.726.peg.277 or g.726.peg.277
2. Gamma-glutamyltransferase (GGTA)
   L-cysteinylglycine + L-glutamate(1-) -> Reduced glutathione + H2O  (cytosol)
   Genes: unknown gene

Nucleotide sugar metabolism
1. Glucose-1-Phosphate Thymidylyltransferase (G1PTT), EC 2.7.7.24
   dTTP + D-Glucose 1-phosphate + H+ -> dTDP-glucose(2-) + Diphosphate  (cytosol)
   Genes: unknown gene
2. DTDPglucose 4, 6-Dehydratase (TDPGDH), EC 4.2.1.46
   dTDP-glucose(2-) -> dTDP-4-dehydro-6-deoxy-alpha-D-glucose(2-) + H2O  (cytosol)
   Genes: unknown gene

Urea cycle
1. L-Glutamate 5-Semialdehyde Dehydratase (Spontaneous) (G5SADs)
   L-Glutamate 5-semialdehyde -> 1-Pyrroline-5-carboxylate + H2O + H+  (cytosol)
   Genes: unknown gene
2. Ornithine Decarboxylase (ORNDC), EC 4.1.1.17
   H+ + Ornithine -> CO2 + Putrescine  (cytosol)
   Genes: g.726.peg.95

tRNA Charging
1. glutamyl-tRNA reductase (GLUTRR), EC 1.2.1.70
   L-Glutamyl-tRNA(Glu) + H+ + NADPH -> L-Glutamate 1-semialdehyde + NADP+ + tRNA (Glu)  (cytosol)
   Genes: g.726.peg.1346
2. Glutamyl-tRNA synthetase (GLUTRS), EC 6.1.1, 6.1.1.17, 6.1.1.24
   ATP + L-glutamate(1-) + tRNA (Glu) -> AMP + L-Glutamyl-tRNA(Glu) + Diphosphate  (cytosol)
   Genes: g.726.peg.971

Glyoxylate and dicarboxylate metabolism
1. Glycolate oxidase (GLYCTO1), EC 1.1.3.15
   glycolate + O2 -> glyoxylate + Hydrogen peroxide  (cytosol)
   Genes: g.726.peg.534

Miscellaneous
1. Carboxylic Acid Dissociation (H2CO3D)
   CO2 + H2O <-> H+ + Bicarbonate  (cytosol)
   Genes: g.726.peg.524
2. Peroxidase (Multiple Substrates) (PRDX), EC 1.11.1.21, 1.11.1.6, 1.11.1.7
   Hydrogen peroxide + methanol -> formaldehyde + 2 H2O  (cytosol)
   Genes: g.726.peg.749

Taurine and hypotaurine metabolism
1. 3-Sulfoalanine Carboxy-Lyase (LCYSTCBOXL), EC 4.1.1.15, 4.1.1.29
   L-cysteate(1-) + H+ -> CO2 + Taurine  (cytosol)
   Genes: g.726.peg.1194

Others
1. NADPH protein-disulfide oxidoreductase (PRODTHLOX)
   NADP+ + Protein dithiol <-> H+ + NADPH + Protein disulfide  (cytosol)
   Genes: g.726.peg.1416

Vitamin A metabolism
1. Retinol Dehydrogenase (All-Trans) (RDH1), EC 1.1.1.1, 1.1.1.105
   NAD+ + All-trans-Retinol <-> H+ + NADH + All-trans-Retinal  (cytosol)
   Genes: g.726.peg.882

Carbon fixation in photosynthetic organisms
1. Sedoheptulose 1,7-bisphosphate 1-phosphohydrolase (S17BPH)
   H2O + Sedoheptulose 1,7-bisphosphate -> phosphate + Sedoheptulose 7-phosphate  (cytosol)
   Genes: g.726.peg.1548

Selenoamino acid metabolism
1. Selenophosphate Synthase (SELNPS), EC 2.7.9.3
   ATP + H2O + Selenide -> AMP + phosphate + Selenophosphate  (cytosol)
   Genes: g.726.peg.649

Bile acid synthesis
1. Alcohol Dehydrogenase Bile Acid Biosynthesis (r0739)
   NAD+ + 5beta-cholestane-3alpha,7alpha,26-triol <-> H+ + NADH + 3alpha,7alpha-dihydroxy-5beta-cholestan-26-al  (cytosol)
   Genes: g.726.peg.882